Citric acid cycle in Propionibacterium acidipropionici ATCC 4875
Subsystem of AGORA 1.03 Propionibacterium acidipropionici ATCC 4875, a genome-scale metabolic model of Propionibacterium acidipropionici ATCC 4875. It holds 22 reactions and 25 genes.

- Citrate <-> Isocitrate in the cytosol. Aconitase (EC 4.2.1.3), encoded by 1171373.8.peg.1617.
- cis-Aconitate + H2O <-> Isocitrate in the cytosol. aconitase (half-reaction B, Isocitrate hydro-lyase) (EC 4.2.1.3), encoded by g.25121.CDS.1411 and unknown gene.
- Isocitrate + NADP+ -> 2-Oxoglutarate + CO2 + NADPH in the cytosol. Isocitrate Dehydrogenase (NADP), encoded by 1171373.8.peg.2419.
- CO2 + Reduced ferredoxin + Succinyl-CoA <-> 2-Oxoglutarate + CoA + Oxidized ferredoxin + H+ in the cytosol. 2-oxoglutarate synthase (rev), encoded by 1171373.8.peg.2572 or 1171373.8.peg.2573.
- 2-Oxoglutarate + H+ + Thiamine diphosphate -> 3-Carboxy-1-hydroxypropyl-ThPP + CO2 in the cytosol. 2-oxoglutarate dehydrogenase, encoded by g.25121.CDS.1886.
- 3-Carboxy-1-hydroxypropyl-ThPP + lipoamide <-> S-Succinyldihydrolipoamide + Thiamine diphosphate in the cytosol. 3-Carboxy-1-hydroxypropyl-ThPP:lipoamide, encoded by g.25121.CDS.1886.
- Citrate <-> cis-Aconitate + H2O in the cytosol. aconitase (half-reaction A, Citrate hydro-lyase) (EC 4.2.1.3), encoded by g.25121.CDS.1411 and unknown gene.
- Citrate + CoA + H+ <-> Acetyl-CoA + H2O + Oxaloacetate in the cytosol. Oxaloacetate synthase, reversible, encoded by 1171373.8.peg.2077 or 1171373.8.peg.3272.
- (S)-malate(2-) + NAD+ <-> H+ + NADH + Oxaloacetate in the cytosol. Malate Dehydrogenase (EC 1.1.1.299, 1.1.1.37), encoded by 1171373.8.peg.2421.
- ITP(3-) + Oxaloacetate -> CO2 + IDP(3-) + Phosphoenolpyruvate in the cytosol. ITP oxaloacetate carboxy lyase adding ITP phosphoenolpyruvate forming, irreversible, encoded by g.25121.CDS.1160.
- ATP + Oxaloacetate <-> ADP + CO2 + Phosphoenolpyruvate in the cytosol. phosphoenolpyruvate carboxykinase, no gene assigned.
- FADH2 + Ubiquinone-8 <-> FAD + Ubiquinol-8 in the cytosol. succinate dehyrdogenase, encoded by (g.25121.CDS.2723 or g.25121.CDS.1507) and (g.25121.CDS.1134 or g.25121.CDS.2815).
- Fumarate + Menaquinol 8 -> Menaquinone 8 + Succinate in the cytosol. fumarate reductase, encoded by (1171373.8.peg.1819 and 1171373.8.peg.1820 and 1171373.8.peg.1821) or (1171373.8.peg.2106 and 1171373.8.peg.2107 and 1171373.8.peg.2108).
- Menaquinone 8 + Succinate -> Fumarate + Menaquinol 8 in the cytosol. succinate dehydrogenase (irreversible) (menaquinone8), encoded by (1171373.8.peg.1819 and 1171373.8.peg.1820 and 1171373.8.peg.1821) or (1171373.8.peg.2106 and 1171373.8.peg.2107 and 1171373.8.peg.2108).
- 2-Demethylmenaquinol 8 + Fumarate -> 2-Demethylmenaquinone 8 + Succinate in the cytosol. fumarate reductase (EC 1.3.99.1), encoded by (1171373.8.peg.1819 and 1171373.8.peg.1820 and 1171373.8.peg.1821) or (1171373.8.peg.2106 and 1171373.8.peg.2107 and 1171373.8.peg.2108).
- FAD + Succinate <-> FADH2 + Fumarate in the cytosol. succinate dehydrogenase (EC 1.3.5.1), encoded by unknown gene and (g.25121.CDS.1507 or g.25121.CDS.2723) and (g.25121.CDS.1134 or g.25121.CDS.2815).
- Fumarate + Ubiquinol-8 -> Ubiquinone-8 + Succinate in the cytosol. fumarate reductase, no gene assigned.
- Ubiquinone-8 + Succinate -> Fumarate + Ubiquinol-8 in the cytosol. succinate dehydrogenase (irreversible), encoded by (1171373.8.peg.1819 and 1171373.8.peg.1820 and 1171373.8.peg.1821) or (1171373.8.peg.2106 and 1171373.8.peg.2107 and 1171373.8.peg.2108).
- Fumarate + H2O <-> (S)-malate(2-) in the cytosol. Fumarase (EC 4.2.1.2), encoded by 1171373.8.peg.3290.
- (S)-malate(2-) + NAD+ -> CO2 + NADH + pyruvate in the cytosol. malic enzyme (NAD) (EC 1.1.1.38, 1.1.1.39), encoded by g.25121.CDS.963 or g.25121.CDS.755.
- ATP + CoA + Succinate <-> ADP + phosphate + Succinyl-CoA in the cytosol. succinyl-CoA synthetase (ADP-forming) (EC 6.2.1.5), encoded by 1171373.8.peg.2434 or 1171373.8.peg.2435.
- dihydrolipoamide + Succinyl-CoA -> S-Succinyldihydrolipoamide + CoA in the cytosol. succinyl-CoA:enzyme N6-(dihydrolipoyl)lysine S-succinyltransferase, irreversible, encoded by g.25121.CDS.1886.

Genes: g.25121.CDS.1886, 1171373.8.peg.1617, g.25121.CDS.1411, 1171373.8.peg.1819, 1171373.8.peg.1820, 1171373.8.peg.1821, 1171373.8.peg.2106, 1171373.8.peg.2107, 1171373.8.peg.2108, 1171373.8.peg.3290, 1171373.8.peg.2419, 1171373.8.peg.2421, g.25121.CDS.963, g.25121.CDS.755, g.25121.CDS.1160, 1171373.8.peg.2077, 1171373.8.peg.3272, 1171373.8.peg.2572, 1171373.8.peg.2573, g.25121.CDS.1507, g.25121.CDS.2723, g.25121.CDS.1134, g.25121.CDS.2815, 1171373.8.peg.2434, 1171373.8.peg.2435